Pentose and glucuronate interconversions in Lactococcus lactis
Subsystem of Lactococcus lactis genome-scale model (opencobra/cobratoolbox), a genome-scale metabolic model of Lactococcus lactis. It holds 9 reactions.

1. uxaC
   D-glucuronate <-> D-fructuronate  (cytoplasm)

2. uxuB
   D-fructuronate + H(+) + NADH <-> D-mannonate + NAD(+)  (cytoplasm)

3. uxuA
   D-mannonate <-> 2-dehydro-3-deoxy-D-gluconate + H2O  (cytoplasm)

4. kdgK
   2-dehydro-3-deoxy-D-gluconate + ATP <-> 2-dehydro-3-deoxy-D-gluconate 6-phosphate + ADP  (cytoplasm)

5. kdgA
   2-dehydro-3-deoxy-D-gluconate 6-phosphate <-> D-glyceraldehyde 3-phosphate + pyruvate  (cytoplasm)

6. uxuB
   D-tagaturonate + H(+) + NADH <-> D-altronatete + NAD(+)  (cytoplasm)

7. uxaC
   D-galacturonate <-> D-tagaturonate  (cytoplasm)

8. xylA
   D-xylose -> D-xylulose  (cytoplasm)

9. xylB
   ATP + D-xylulose -> ADP + D-xylulose 5-phosphate  (cytoplasm)